Exchange/demand reaction in Coprococcus comes ATCC 27758
Subsystem of Coprococcus comes ATCC 27758 (cgj-tang/MAMBO_MCMC_run), a genome-scale metabolic model of Coprococcus comes ATCC 27758. It holds 12 reactions and 130 genes.
The model file names no subsystems; reactions are grouped by the subsystem or pathway that their identifiers have in BiGG, VMH, KEGG or MetaCyc, so a group may be only a fragment of its pathway.

- ATP + H2O → ADP + H+ + phosphate in the cytosol. DM atp(c), no gene assigned.
- → DNA replication in the cytosol. DNA replication, encoded by 0000000.0.peg.1093 [g647] or (0000000.0.peg.1144 [g648] and 0000000.0.peg.2113 [g649]) or (0000000.0.peg.1321 [g650] and 0000000.0.peg.1322 [g651] and 0000000.0.peg.1325 [g652] and 0000000.0.peg.1326 [g653] and 0000000.0.peg.220 [g654] and 0000000.0.peg.471 [g655]) or (0000000.0.peg.1372 [g656] and 0000000.0.peg.1377 [g657]) or 0000000.0.peg.1395 [g658] or 0000000.0.peg.162 [g659] or (0000000.0.peg.1678 [g660] and 0000000.0.peg.1679 [g661]) or (0000000.0.peg.195 [g662] and 0000000.0.peg.196 [g663]) or (0000000.0.peg.1966 [g664] and 0000000.0.peg.441 [g665] and 0000000.0.peg.442 [g666]) or (0000000.0.peg.1994 [g667] and 0000000.0.peg.203 [g668] and 0000000.0.peg.2549 [g669]) or 0000000.0.peg.2455 [g670] or 0000000.0.peg.2473 [g671] or 0000000.0.peg.2704 [g672] or (0000000.0.peg.2812 [g673] and 0000000.0.peg.736 [g674]) or (0000000.0.peg.2898 [g675] and 0000000.0.peg.2899 [g676]) or 0000000.0.peg.2969 [g677] or 0000000.0.peg.3126 [g678] or (0000000.0.peg.334 [g679] and 0000000.0.peg.335 [g680]) or (0000000.0.peg.388 [g681] and 0000000.0.peg.389 [g682] and 0000000.0.peg.390 [g683]).
- → Protein biosynthesis in the cytosol. Protein biosynthesis, encoded by (0000000.0.peg.1000 [g684] and 0000000.0.peg.995 [g685]) or (0000000.0.peg.1090 [g686] and 0000000.0.peg.1091 [g687]) or (0000000.0.peg.1307 [g688] and 0000000.0.peg.197 [g689] and 0000000.0.peg.202 [g690] and 0000000.0.peg.204 [g691] and 0000000.0.peg.2288 [g692] and 0000000.0.peg.2289 [g693]) or 0000000.0.peg.1320 [g694] or 0000000.0.peg.1435 [g695] or (0000000.0.peg.1509 [g696] and 0000000.0.peg.1510 [g697]) or 0000000.0.peg.1685 [g698] or (0000000.0.peg.1817 [g699] and 0000000.0.peg.1818 [g700] and 0000000.0.peg.1819 [g701] and 0000000.0.peg.1820 [g702] and 0000000.0.peg.1821 [g703] and 0000000.0.peg.1822 [g704] and 0000000.0.peg.1823 [g705] and 0000000.0.peg.1824 [g706] and 0000000.0.peg.1825 [g707] and 0000000.0.peg.1826 [g708] and 0000000.0.peg.1827 [g709] and 0000000.0.peg.1828 [g710] and 0000000.0.peg.1829 [g711] and 0000000.0.peg.1830 [g712] and 0000000.0.peg.1831 [g713] and 0000000.0.peg.1832 [g714] and 0000000.0.peg.1833 [g715] and 0000000.0.peg.1835 [g716] and 0000000.0.peg.1837 [g717] and 0000000.0.peg.1844 [g718] and 0000000.0.peg.1846 [g719] and 0000000.0.peg.1847 [g720] and 0000000.0.peg.1848 [g721] and 0000000.0.peg.1850 [g722] and 0000000.0.peg.2146 [g723]) or (0000000.0.peg.1834 [g724] and 0000000.0.peg.1836 [g725] and 0000000.0.peg.1845 [g726] and 0000000.0.peg.2158 [g727] and 0000000.0.peg.58 [g728]) or (0000000.0.peg.2029 [g729] and 0000000.0.peg.2030 [g730] and 0000000.0.peg.500 [g731]) or (0000000.0.peg.2101 [g732] and 0000000.0.peg.2103 [g733] and 0000000.0.peg.2104 [g734] and 0000000.0.peg.2105 [g735]) or 0000000.0.peg.2159 [g736] or (0000000.0.peg.2269 [g737] and 0000000.0.peg.2273 [g738] and 0000000.0.peg.2275 [g739] and 0000000.0.peg.2276 [g740] and 0000000.0.peg.2523 [g741]) or (0000000.0.peg.2839 [g742] and 0000000.0.peg.2840 [g743]) or (0000000.0.peg.2853 [g744] and 0000000.0.peg.784 [g745]) or 0000000.0.peg.2883 [g746] or (0000000.0.peg.2999 [g747] and 0000000.0.peg.3000 [g748] and 0000000.0.peg.3001 [g749]) or 0000000.0.peg.3067 [g750] or 0000000.0.peg.3089 [g751] or 0000000.0.peg.3124 [g352] or 0000000.0.peg.3215 [g752] or (0000000.0.peg.342 [g753] and 0000000.0.peg.343 [g754]) or 0000000.0.peg.374 [g755] or 0000000.0.peg.393 [g756] or (0000000.0.peg.541 [g757] and 0000000.0.peg.542 [g758]) or 0000000.0.peg.622 [g759] or 0000000.0.peg.733 [g760] or 0000000.0.peg.744 [g761] or (0000000.0.peg.934 [g762] and 0000000.0.peg.936 [g763]).
- → RNA transcription in the cytosol. RNA transcription, encoded by 0000000.0.peg.1319 [g770] and 0000000.0.peg.1680 [g771] and 0000000.0.peg.1849 [g772] and 0000000.0.peg.189 [g773] and 0000000.0.peg.2277 [g774] and 0000000.0.peg.2278 [g775] and 0000000.0.peg.2279 [g776] and 0000000.0.peg.2900 [g777] and 0000000.0.peg.383 [g778] and 0000000.0.peg.734 [g779] and 0000000.0.peg.758 [g780] and 0000000.0.peg.997 [g781].
Boundary reactions, cytosol, leaves the system: 4-Hydroxy-benzyl alcohol.
Boundary reactions, cytosol, both ways: 4,5-dihydroxy-2,3-pentanedione; 5,6-Dimethylbenzimidazole.
Boundary reactions, extracellular, leaves the system: L-cystine; Kestose (2 fru, 1 glc inulin-type fructo-oligosaccharide); Kestotetraose (3 fru, 1 glc inulin-type fructo-oligosaccharide); Lead; Reduced riboflavin.

Genes: 0000000.0.peg.1093, 0000000.0.peg.1144, 0000000.0.peg.2113, 0000000.0.peg.1321, 0000000.0.peg.1322, 0000000.0.peg.1325, 0000000.0.peg.1326, 0000000.0.peg.220, 0000000.0.peg.471, 0000000.0.peg.1372, 0000000.0.peg.1377, 0000000.0.peg.1395, 0000000.0.peg.162, 0000000.0.peg.1678, 0000000.0.peg.1679, 0000000.0.peg.195, 0000000.0.peg.196, 0000000.0.peg.1966, 0000000.0.peg.441, 0000000.0.peg.442, 0000000.0.peg.1994, 0000000.0.peg.203, 0000000.0.peg.2549, 0000000.0.peg.2455, 0000000.0.peg.2473, 0000000.0.peg.2704, 0000000.0.peg.2812, 0000000.0.peg.736, 0000000.0.peg.2898, 0000000.0.peg.2899, 0000000.0.peg.2969, 0000000.0.peg.3126, 0000000.0.peg.334, 0000000.0.peg.335, 0000000.0.peg.388, 0000000.0.peg.389, 0000000.0.peg.390, 0000000.0.peg.1000, 0000000.0.peg.995, 0000000.0.peg.1090, 0000000.0.peg.1091, 0000000.0.peg.1307, 0000000.0.peg.197, 0000000.0.peg.202, 0000000.0.peg.204, 0000000.0.peg.2288, 0000000.0.peg.2289, 0000000.0.peg.1320, 0000000.0.peg.1435, 0000000.0.peg.1509, 0000000.0.peg.1510, 0000000.0.peg.1685, 0000000.0.peg.1817, 0000000.0.peg.1818, 0000000.0.peg.1819, 0000000.0.peg.1820, 0000000.0.peg.1821, 0000000.0.peg.1822, 0000000.0.peg.1823, 0000000.0.peg.1824, 0000000.0.peg.1825, 0000000.0.peg.1826, 0000000.0.peg.1827, 0000000.0.peg.1828, 0000000.0.peg.1829, 0000000.0.peg.1830, 0000000.0.peg.1831, 0000000.0.peg.1832, 0000000.0.peg.1833, 0000000.0.peg.1835, 0000000.0.peg.1837, 0000000.0.peg.1844, 0000000.0.peg.1846, 0000000.0.peg.1847, 0000000.0.peg.1848, 0000000.0.peg.1850, 0000000.0.peg.2146, 0000000.0.peg.1834, 0000000.0.peg.1836, 0000000.0.peg.1845, 0000000.0.peg.2158, 0000000.0.peg.58, 0000000.0.peg.2029, 0000000.0.peg.2030, 0000000.0.peg.500, 0000000.0.peg.2101, 0000000.0.peg.2103, 0000000.0.peg.2104, 0000000.0.peg.2105, 0000000.0.peg.2159, 0000000.0.peg.2269, 0000000.0.peg.2273, 0000000.0.peg.2275, 0000000.0.peg.2276, 0000000.0.peg.2523, 0000000.0.peg.2839, 0000000.0.peg.2840, 0000000.0.peg.2853, 0000000.0.peg.784, 0000000.0.peg.2883, 0000000.0.peg.2999, 0000000.0.peg.3000, 0000000.0.peg.3001, 0000000.0.peg.3067, 0000000.0.peg.3089, 0000000.0.peg.3124, 0000000.0.peg.3215, 0000000.0.peg.342, 0000000.0.peg.343, 0000000.0.peg.374, 0000000.0.peg.393, 0000000.0.peg.541, 0000000.0.peg.542, 0000000.0.peg.622, 0000000.0.peg.733, 0000000.0.peg.744, 0000000.0.peg.934, 0000000.0.peg.936, 0000000.0.peg.1319, 0000000.0.peg.1680, 0000000.0.peg.1849, 0000000.0.peg.189, 0000000.0.peg.2277, 0000000.0.peg.2278, 0000000.0.peg.2279, 0000000.0.peg.2900, 0000000.0.peg.383, 0000000.0.peg.734, 0000000.0.peg.758, 0000000.0.peg.997